One subsystem of Path2Models BMID000000140572, a genome-scale metabolic model of Dehalogenimonas lykanthroporepellens (strain ATCC BAA-1523 / JCM 15061 / BL-DC-9): 6 reactions and 13 genes.
The model assigns no subsystems; reactions are grouped by the KEGG pathway of their KEGG reaction, so a group may be only a fragment of its pathway. Arrows are two-way because the pipeline did not curate directions.

- H(+) + butanoyl-CoA + NADPH ⇌ butanal + CoA + NADP(+) in the intracellular. butanal:NADP+ oxidoreductase (CoA-acylating) (EC 1.2.1.10, 1.2.1.57), no gene assigned.
- H(+) + butanal + NADPH ⇌ butan-1-ol + NADP(+) in the intracellular. R03545 (EC 1.1.1.-), no gene assigned.
- 4 H(+) + H2O + trans-glutaconyl-CoA ⇌ 3 H(+) + 2-Hydroxyglutaryl-CoA in the intracellular. R03937 (EC 4.2.1.-), encoded by MetaCyc_GH8P_897_MONOMER or MetaCyc_GH8P_1078_MONOMER.
- H(+) + CO(2) + reduced ferredoxin + acetyl-CoA(4-) ⇌ CoA + oxidized ferredoxin + pyruvate in the intracellular. pyruvate:ferredoxin 2-oxidoreductase (CoA-acetylating) (EC 1.2.7.-, 1.2.7.1), encoded by Dehly_0626 or Dehly_0627 or Dehly_0628 or Dehly_0629 or Dehly_0886 or MetaCyc_GH8P_648_MONOMER or MetaCyc_GH8P_649_MONOMER.
- H(+) + 2 pyruvate ⇌ CO(2) + 2-acetyllactate in the intracellular. pyruvate:pyruvate acetaldehydetransferase (decarboxylating) (EC 2.2.1.6, 4.1.3.18), encoded by Dehly_0666 or Dehly_0667 or MetaCyc_GH8P_690_MONOMER or MetaCyc_GH8P_691_MONOMER.
- CoA + pyruvate ⇌ acetyl-CoA(4-) + formate in the intracellular. Acetyl-CoA:formate C-acetyltransferase (EC 1.97.1.4, 2.3.1.54), encoded by Dehly_0626 or Dehly_0627 or Dehly_0628 or Dehly_0629 or Dehly_0886.

Genes: Dehly_0626, Dehly_0627, Dehly_0628, Dehly_0629, Dehly_0886, MetaCyc_GH8P_648_MONOMER, MetaCyc_GH8P_649_MONOMER, Dehly_0666, Dehly_0667, MetaCyc_GH8P_690_MONOMER, MetaCyc_GH8P_691_MONOMER, MetaCyc_GH8P_897_MONOMER, MetaCyc_GH8P_1078_MONOMER

Subsystem: Butanoate metabolism